One subsystem of CL_bin_17_pep (JianfengLiu1/Biohydrogen_GEMs_iMeta), a genome-scale metabolic model of an organism or community that the file does not name: 6 reactions and 11 genes.
The model file names no subsystems; reactions are grouped by the subsystem or pathway that their identifiers have in BiGG, VMH, KEGG or MetaCyc, so a group may be only a fragment of its pathway.

1. Alanine racemase, EC 5.1.1.1
   L-Alanine <=> D-Alanine  (cytosol)
   Genes: CL_bin_17_GM000249 or CL_bin_17_GM000319 or CL_bin_17_GM000644 or CL_bin_17_GM001151 or CL_bin_17_GM001246

2. L-alanine transaminase, EC 2.6.1.2
   2-Oxoglutarate + L-Alanine <=> L-Glutamate + Pyruvate  (cytosol)
   Genes: CL_bin_17_GM000820 or CL_bin_17_GM001168

3. Aspartate transaminase, EC 2.6.1.1
   2-Oxoglutarate + L-Aspartate <=> L-Glutamate + Oxaloacetate  (cytosol)
   Genes: CL_bin_17_GM000382 or CL_bin_17_GM000820 or CL_bin_17_GM001239

4. L-asparaginase, EC 3.5.1.1, 3.5.1.38, 3.5.5.4
   L-Asparagine + H2O => L-Aspartate + Ammonium  (cytosol)
   Genes: CL_bin_17_GM000149 or CL_bin_17_GM000384

5. Asparagine synthase (glutamine-hydrolysing), EC 6.3.5.4
   L-Aspartate + ATP + L-Glutamine + H2O => AMP + L-Asparagine + L-Glutamate + H+ + Diphosphate  (cytosol)
   Genes: CL_bin_17_GM000384

6. L-aspartase, EC 4.3.1.1
   L-Aspartate => Fumarate + Ammonium  (cytosol)

Genes: CL_bin_17_GM000249, CL_bin_17_GM000319, CL_bin_17_GM000644, CL_bin_17_GM001151, CL_bin_17_GM001246, CL_bin_17_GM000820, CL_bin_17_GM001168, CL_bin_17_GM000149, CL_bin_17_GM000384, CL_bin_17_GM000382, CL_bin_17_GM001239

Subsystem: Alanine and Aspartate Metabolism